Xenobiotics metabolism in Cutibacterium acnes HL063PA2
Subsystem of AGORA2 Cutibacterium acnes HL063PA2, a genome-scale metabolic model of Cutibacterium acnes HL063PA2, version 2.01. It holds 39 reactions and 27 genes.

1. alcophosphamide:NAD+ oxidoreductase
   Aldophosphamide + H+ + NADH <=> Alcophosphamide + NAD+  (cytosol)
   Genes: HMPREF9612_RS07630 or HMPREF9612_RS10670 or WP_002520084.1 or WP_002515577.1 or HMPREF9612_RS05190

2. auraviketone lyase (decyclizing)
   Nogalonic acid methyl ester <=> Auraviketone  (cytosol)
   Genes: WP_032508579.1

3. 2-carboxybenzaldehyde dehydrogenase
   H2O + NAD+ + o-Formylbenzoic acid <=> 2 H+ + NADH + Phthalate  (cytosol)
   Genes: HMPREF9612_RS06240 or WP_002517116.1

4. 2-Hydroxy-6-oxo-6-(2-carboxyphenyl)-hexa-2,4-dienoate hydrolase
   2-Hydroxy-6-oxo-6-(2-carboxyphenyl)-hexa-2,4-dienoate + H2O <=> H+ + 2-Oxopent-4-enoate + Phthalate  (cytosol)
   Genes: HMPREF9612_RS05785

5. 2-Hydroxy-6-oxo-(2-aminophenyl)-hexa-2,4-dienoate benzoylhydrolase
   2-Hydroxy-6-oxo-(2-aminophenyl)-hexa-2,4-dienoate + H2O <=> anthranilate + H+ + 2-Oxopent-4-enoate  (cytosol)
   Genes: HMPREF9612_RS05785

6. 2-Hydroxy-6-oxo-octa-2,4-dienoate acylhydrolase
   2-Hydroxy-6-oxo-octa-2,4-dienoate + H2O <=> H+ + 2-Oxopent-4-enoate + Propionate  (cytosol)
   Genes: HMPREF9612_RS05785

7. cis-1,2-dihydronaphthalene-1,2-diol:NAD+ 1,2-oxidoreductase
   cis-1,2-Dihydroxy-1,2-dihydro-8-methylnaphthalene + NAD+ <=> 1,2-Dihydroxy-8-methylnaphthalene + H+ + NADH  (cytosol)
   Genes: WP_002530348.1

8. Acetyl-CoA:chloramphenicol O3-acetyltransferase
   Acetyl-CoA + Chloramphenicol <=> Chloramphenicol 3-acetate + CoA  (cytosol)
   Genes: HMPREF9612_RS00870

9. cis-1,2-dihydronaphthalene-1,2-diol:NAD+ 1,2-oxidoreductase
   cis-1,2-Dihydroxy-1,2-dihydro-7-hydroxymethylnaphthalene + NAD+ <=> 1,2-Dihydroxy-7-hydroxymethylnaphthalene + H+ + NADH  (cytosol)
   Genes: WP_002530348.1

10. cis-1,2-dihydronaphthalene-1,2-diol:NAD+ 1,2-oxidoreductase
   cis-1,2-Dihydronaphthalene-1,2-diol + NAD+ <=> Naphthalene-1,2-Diol + H+ + NADH  (cytosol)
   Genes: WP_002530348.1

11. cis-3-Chloro-2-propene-1-ol:NAD+ oxidoreductase
   cis-3-Chloro-2-propene-1-ol + NAD+ <=> cis-3-Chloroallyl aldehyde + H+ + NADH  (cytosol)
   Genes: WP_002515577.1 or HMPREF9612_RS05190 or WP_002520084.1 or HMPREF9612_RS07630 or HMPREF9612_RS10670

12. Cyromazine hydrolase
   Cyclopropylmelamine + H2O + H+ <=> N-Cyclopropylammeline + Ammonium  (cytosol)
   Genes: HMPREF9612_RS08970

13. N-Cyclopropylammeline Hydrolase
   N-Cyclopropylammeline + H2O + H+ <=> N-Cyclopropylammelide + Ammonium  (cytosol)
   Genes: HMPREF9612_RS08970

14. N-Cyclopropylammelide Hydrolase
   N-Cyclopropylammelide + H2O + H+ <=> Cyanuric acid + Cyclopropylamine  (cytosol)
   Genes: HMPREF9612_RS08970

15. Dichloromethane chloride-lyase (chloride-hydrolysing)
   Dichloromethane + H2O <=> 2 Hydrochloric Acid + formaldehyde  (cytosol)
   Genes: HMPREF9612_RS06820

16. formaldehyde:NAD+ oxidoreductase (mycothiol-formylating)
   formaldehyde + Mycothiol + NAD+ <=> H+ + NADH + S-Formylmycothiol  (cytosol)
   Genes: HMPREF9612_RS06240 or WP_002517116.1

17. 5-deoxy-5-fluorocytidine aminohydrolase
   5-Deoxy-5-fluorocytidine + H2O + H+ <=> 5-Deoxy-5-fluorouridine + Ammonium  (cytosol)
   Genes: HMPREF9612_RS04375

18. 2,6-dioxo-6-phenylhexanoate:NADP+ delta2-oxidoreductase
   2,6-Dioxo-6-phenylhexanoate + NADP+ <=> 2,6-Dioxo-6-phenylhexa-3-enoate + H+ + NADPH  (cytosol)
   Genes: HMPREF9612_RS00930

19. 5-fluorouridine monophosphate:diphosphate phospho-alpha-D-ribosyl-transferase
   5-Fluorouracil + H+ + 5-Phospho-alpha-D-ribose 1-diphosphate <=> 5-Fluorouridine monophosphate + Diphosphate  (cytosol)
   Genes: WP_002515373.1 or WP_002519427.1 or HMPREF9612_RS08865

20. ATP:guanidinoethyyl-methyl-phosphate phosphotransferase
   ATP + Guanidinoethyl methyl phosphate <=> ADP + H+ + N-Phosphoguanidinoethyl methyl phosphate  (cytosol)
   Genes: HMPREF9612_RS06135

21. 3-(hydroxyamino)phenol hydroxymutase
   3-Hydroxyaminophenol <=> Aminohydroquinone  (cytosol)
   Genes: WP_002538452.1

22. Trichloroethanol:NAD+ Oxidoreductase, EC 1.1.1.1
   Chloral Hydrate + H+ + NADH => Trichloroethanol + H2O + NAD+  (cytosol)
   Genes: HMPREF9612_RS10670 or HMPREF9612_RS07630 or WP_002520084.1 or WP_002515577.1 or HMPREF9612_RS05190

23. 4-Hydroxymethylsalicylaldehyde: NAD+ Oxidoreductase
   2-Hydroxy-4-hydroxymethyl-benzaldehyde + H2O + NAD+ <=> 4-Hydroxymethylsalicylate + 2 H+ + NADH  (cytosol)
   Genes: WP_002517116.1 or HMPREF9612_RS06240

24. 1-Hydroxy-2-naphthaldehyde: NAD+ Oxidoreductase
   1-Hydroxy-2-naphthaldehyde + H2O + NAD+ <=> 1-Hydroxy-2-naphthoate + 2 H+ + NADH  (cytosol)
   Genes: HMPREF9612_RS06240 or WP_002517116.1

25. 4-hydroxy-5-phenyltetrahydro-1,3-oxazin-2-one:NAD+ oxidoreductase
   4-Hydroxy-5-phenyltetrahydro-1,3-oxazin-2-one + NAD+ <=> 5-Phenyl-1,3-oxazinane-2,4-dione + H+ + NADH  (cytosol)
   Genes: HMPREF9612_RS07630 or HMPREF9612_RS10670 or WP_002515577.1 or WP_002520084.1 or HMPREF9612_RS05190

26. 4-Isopropenyl-2-oxy-cyclohexanecarboxyl-CoA Hydrolase
   4-Isopropenyl-2-ketocyclohexane-1-carboxyl-CoA + H2O <=> 3-Isopropenylpimelyl-CoA + H+  (cytosol)
   Genes: HMPREF9612_RS05785

27. methyl aklanonate cyclase
   Aklanonic acid methyl ester + H+ <=> Aklaviketone  (cytosol)
   Genes: WP_032508579.1

28. ATP:5-methyldeoxycytidine-5-phosphate phosphotransferase
   ATP + Deoxy-5-methylcytidylate <=> 5-Methyldeoxycytidine diphosphate + ADP  (cytosol)
   Genes: WP_002519292.1

29. 3-Methylsalicylaldehyde: NAD+ Oxidoreductase
   H2O + 2-Hydroxy-3-methylbenzaldehyde + NAD+ <=> 3-Methylsalicylate + 2 H+ + NADH  (cytosol)
   Genes: HMPREF9612_RS06240 or WP_002517116.1

30. 1-Naphthaldehyde: NAD+ Oxidoreductase
   1-Naphthaldehyde + H2O + NAD+ <=> alpha-Naphthoic acid + 2 H+ + NADH  (cytosol)
   Genes: WP_002517116.1 or HMPREF9612_RS06240

31. 2-Naphthaldehyde: NAD+ Oxidoreductase
   2-Naphthaldehyde + H2O + NAD+ <=> beta-Naphthoic acid + 2 H+ + NADH  (cytosol)
   Genes: WP_002517116.1 or HMPREF9612_RS06240

32. 6-oxocyclohex-1-ene-1-carbonyl-CoA hydrolase (decyclizing)
   6-Ketoxycyclohex-1-ene-1-carboxyl-CoA + 2 H2O <=> 3-Hydroxypimelyl-CoA + H+  (cytosol)
   Genes: HMPREF9612_RS05785

33. 6-Oxo-2-hydroxy-7-(4-chlorophenyl)-3,8,8-trichloroocta-2E,4E,7E-trienoate hydrolase
   6-Oxo-2-hydroxy-7-(4-chlorophenyl)-3,8,8-trichloroocta-2E,4E,7E- trienoate + H2O <=> 2-(4-Chlorophenyl)-3,3-dichloropropenoate + H+ + 2-Hydroxy-3-chloropenta-2,4-dienoate  (cytosol)
   Genes: HMPREF9612_RS05785

34. Pentanamide amidohydrolase
   H2O + Pentanamide <=> Valeric Acid + Ammonium  (cytosol)
   Genes: WP_002513006.1 or WP_002519980.1

35. 2-phenyl-1,3-propanediol monocarbamate:NAD+ oxidoreductase
   2-Phenyl-1,3-propanediol monocarbamate + NAD+ <=> 3-Carbamoyl-2-phenylpropionaldehyde + H+ + NADH  (cytosol)
   Genes: WP_002515577.1 or WP_002520084.1 or HMPREF9612_RS05190 or HMPREF9612_RS07630 or HMPREF9612_RS10670

36. Styrene-oxide isomerase
   Styrene oxide <=> phenylacetaldehyde  (cytosol)
   Genes: WP_002515075.1

37. trans-3-Chloro-2-propene-1-ol:NAD+ oxidoreductase
   NAD+ + trans-3-Chloro-2-propene-1-ol <=> H+ + NADH + trans-3-Chloroallyl aldehyde  (cytosol)
   Genes: WP_002520084.1 or WP_002515577.1 or HMPREF9612_RS05190 or HMPREF9612_RS07630 or HMPREF9612_RS10670

38. 6-thioinosine 5-monophosphate:NAD+ oxidoreductase
   6-Thioinosine 5-monophosphate + H2O + NAD+ <=> 6-Thioxanthine 5-monophosphate + H+ + NADH  (cytosol)
   Genes: WP_002516050.1

39. ATP:viomycin O-phosphotransferase
   ATP + Viomycin <=> ADP + H+ + O-Phosphoviomycin  (cytosol)
   Genes: WP_002522165.1 or WP_002515033.1